Membrane bioenergetics in an organism or community that the file does not name
Subsystem of lane121s003965_shovill (franciscozorrilla/soil_auxo), a genome-scale metabolic model of an organism or community that the file does not name. It holds 6 reactions and 17 genes.
The model file names no subsystems; reactions are grouped by the subsystem or pathway that their identifiers have in BiGG, VMH, KEGG or MetaCyc, so a group may be only a fragment of its pathway.

reaction | equation | compartment | EC | gene rule | PMID
FMN reductase  NADPH dependent | FMN C17H19N4O9P + H+ + Nicotinamide adenine dinucleotide phosphate - reduced => Flavin mononucleotide reduced C17H21N4O9P + Nicotinamide adenine dinucleotide phosphate | cytosol | - | contig00006_90 | -
Heme O synthase | Farnesyl diphosphate + H2O + Protoheme => Heme O C49H56FeN4O5 + Diphosphate | cytosol | 2.5.1.- | contig00003_231 | -
Menaquinol oxidase  71 protons | 2 H+ [cytosol] + Menaquinol 7 [cytosol] + 0.5 O2 [cytosol] => H2O [cytosol] + 2 H+ [extracellular space] + Menaquinone 7 [cytosol] | several | - | (contig00005_119 and contig00005_120) or (contig00014_114 and contig00014_115) | -
NADH dehydrogenase  Menaquinone 7  no proton | H+ + Menaquinone 7 + Nicotinamide adenine dinucleotide - reduced => Menaquinol 7 + Nicotinamide adenine dinucleotide | cytosol | - | contig00013_130 or contig00013_9 or contig00032_31 | -
Menauinol oxidase  72 protons | 4 H+ [cytosol] + Menaquinol 7 [cytosol] + 0.5 O2 [cytosol] => H2O [cytosol] + 4 H+ [extracellular space] + Menaquinone 7 [cytosol] | several | - | contig00028_13 and contig00028_14 and contig00028_15 and contig00028_16 | -
Nitrate reductase | 2 H+ [cytosol] + Menaquinol 7 [cytosol] + Nitrate [cytosol] => H2O [cytosol] + 2 H+ [extracellular space] + Menaquinone 7 [cytosol] + Nitrite [cytosol] | several | - | contig00029_15 or (contig00023_10 and contig00023_11 and contig00023_9) | -